De Novo Triacylglycerol Biosynthesis TG(14:0/22:5(4Z,7Z,10Z,13Z,16Z)/18:1(11Z)) (PW152972)

Organism: Bos taurus
Category: Metabolic
Propagated by homology from PW017618

Description:
A triglyceride (TG, triacylglycerol, TAG, or triacylglyceride) is an ester derived from glycerol and three fatty acids. Triglycerides are the main constituents of body fat in humans and other animals, as well as vegetable fat. They are also present in the blood to enable the bidirectional transference of adipose fat and blood glucose from the liver, and are a major component of human skin oils. (Wikipedia) De novo biosynthesis of triglycerides is also known as the phosphatidic acid pathway, and it is mainly associated with the liver and adipose tissue. All membrane-localized enzymes are coloured dark green in the image. First, dihydroxyacetone phosphate (or glycerone phosphate) from glycolysis is used by the cytosolic enzyme glycerol-3-phosphate dehydrogenase [NAD(+)] to synthesize sn-glycerol 3-phosphate. Second, the mitochondrial outer membrane enzyme glycerol-3-phosphate acyltransferase esterifies an acyl-group to the sn-1 position of sn-glycerol 3-phosphate to form 1-acyl-sn-glycerol 3-phosphate (lysophosphatidic acid or LPA). The next three steps are localized to the endoplasmic reticulum membrane. The enzyme 1-acyl-sn-glycerol-3-phosphate acyltransferase converts LPA into phosphatidic acid (1,2-diacyl-sn-glycerol 3-phosphate) by esterifying an acyl-group to the sn-2 position of the glycerol backbone. Next, magnesium-dependent phosphatidate phosphatase catalyzes the conversion of phosphatidic acid into diacylglycerol. Last, the enzyme diacylglycerol O-acyltransferase synthesizes triacylglycerol from diacylglycerol and a fatty acyl-CoA.

Proteins:
Glycerol-3-phosphate dehydrogenase [NAD(+)], cytoplasmic (GPD1, Q5EA88)

Metabolites:
cis-Vaccenoyl-CoA; Coenzyme A; DG(14:0/22:5(4Z,7Z,10Z,13Z,16Z)/0:0); Dihydroxyacetone phosphate; Glycerol 3-phosphate; Hydrogen Ion; LysoPA(14:0/0:0); NAD; NADH; Osbondoyl-CoA; PA(14:0/22:5(4Z,7Z,10Z,13Z,16Z)); Phosphate; Tetradecanoyl-CoA ; TG(14:0/22:5(4Z,7Z,10Z,13Z,16Z)/18:1(11Z)); Water

Reactions among these elements:
1. Dihydroxyacetone phosphate + NADH => Glycerol 3-phosphate + NAD; catalysed by Glycerol-3-phosphate dehydrogenase [NAD(+)], cytoplasmic (GPD1)
2. Tetradecanoyl-CoA  + Glycerol 3-phosphate => Coenzyme A + LysoPA(14:0/0:0); catalysed by Glycerol-3-phosphate acyltransferase (GNPAT), glycerol-3-phosphate acyltransferase
3. LysoPA(14:0/0:0) + Osbondoyl-CoA => Coenzyme A + PA(14:0/22:5(4Z,7Z,10Z,13Z,16Z)); catalysed by 1-Acyl-sn-glycerol-3-phosphate acyltransferase (AGPAT1)
4. PA(14:0/22:5(4Z,7Z,10Z,13Z,16Z)) + Water => DG(14:0/22:5(4Z,7Z,10Z,13Z,16Z)/0:0) + Phosphate; catalysed by Phosphatidate phosphatase
5. DG(14:0/22:5(4Z,7Z,10Z,13Z,16Z)/0:0) + cis-Vaccenoyl-CoA => TG(14:0/22:5(4Z,7Z,10Z,13Z,16Z)/18:1(11Z)) + Coenzyme A; catalysed by Diacylglycerol O-acyltransferase